A KEGG organism pathway
Organism: Chlamydia trachomatis G/11074 (Prokaryotes > Bacteria > Chlamydiota > Chlamydia)
Projected from a reference pathway through KEGG orthologs, so not all of it need apply to this organism.

Reaction sequence 1
1. Phosphoenolpyruvate + D-Erythrose 4-phosphate => 2-Dehydro-3-deoxy-D-arabino-heptonate 7-phosphate. Phosphoenolpyruvate + D-Erythrose 4-phosphate + H2O <=> 2-Dehydro-3-deoxy-D-arabino-heptonate 7-phosphate + Orthophosphate (R01826, EC 2.5.1.54). Catalysed by 3-deoxy-7-phosphoheptulonate synthase: G11074_01970.
2. 2-Dehydro-3-deoxy-D-arabino-heptonate 7-phosphate => 3-Dehydroquinate. 2-Dehydro-3-deoxy-D-arabino-heptonate 7-phosphate <=> 3-Dehydroquinate + Orthophosphate (R03083, EC 4.2.3.4). Catalysed by 3-dehydroquinate synthase: aroB (G11074_01910).
3. 3-Dehydroquinate <=> 3-Dehydroshikimate. 3-Dehydroquinate <=> 3-Dehydroshikimate + H2O (R03084, EC 4.2.1.10). Catalysed by 3-dehydroquinate dehydratase / shikimate dehydrogenase: aroDE (G11074_01915).
4. 3-Dehydroshikimate <=> Shikimate. Shikimate + NADP+ <=> 3-Dehydroshikimate + NADPH + H+ (R02413, EC 1.1.1.25). Catalysed by 3-dehydroquinate dehydratase / shikimate dehydrogenase: aroDE.
5. Shikimate => Shikimate 3-phosphate. ATP + Shikimate <=> ADP + Shikimate 3-phosphate (R02412, EC 2.7.1.71). Catalysed by shikimate kinase: G11074_01900.
6. Shikimate 3-phosphate <=> 5-O-(1-Carboxyvinyl)-3-phosphoshikimate. Phosphoenolpyruvate + Shikimate 3-phosphate <=> Orthophosphate + 5-O-(1-Carboxyvinyl)-3-phosphoshikimate (R03460, EC 2.5.1.19). Catalysed by 3-phosphoshikimate 1-carboxyvinyltransferase: G11074_01895.
7. 5-O-(1-Carboxyvinyl)-3-phosphoshikimate => Chorismate. 5-O-(1-Carboxyvinyl)-3-phosphoshikimate <=> Chorismate + Orthophosphate (R01714, EC 4.2.3.5). Catalysed by chorismate synthase: G11074_01905.

Further reactions
- Indoleglycerol phosphate <=> L-Tryptophan. L-Serine + Indoleglycerol phosphate <=> L-Tryptophan + D-Glyceraldehyde 3-phosphate + H2O (R02722, EC 4.2.1.20). Catalysed by tryptophan synthase alpha chain: G11074_00880; tryptophan synthase beta chain: G11074_00875.
- Phenylpyruvate <=> L-Phenylalanine. L-Phenylalanine + 2-Oxoglutarate <=> Phenylpyruvate + L-Glutamate (R00694, EC 2.6.1.1). Catalysed by aspartate aminotransferase: G11074_03350.
- 3-(4-Hydroxyphenyl)pyruvate <=> L-Tyrosine. L-Tyrosine + 2-Oxoglutarate <=> 3-(4-Hydroxyphenyl)pyruvate + L-Glutamate (R00734, EC 2.6.1.1). Catalysed by aspartate aminotransferase: G11074_03350.
- Indoleglycerol phosphate <=> Indole. Indoleglycerol phosphate <=> Indole + D-Glyceraldehyde 3-phosphate (R02340, EC 4.2.1.20). Catalysed by tryptophan synthase alpha chain: G11074_00880; tryptophan synthase beta chain: G11074_00875.
- Indole => L-Tryptophan. L-Serine + Indole <=> L-Tryptophan + H2O (R00674, EC 4.2.1.20). Catalysed by tryptophan synthase alpha chain: G11074_00880; tryptophan synthase beta chain: G11074_00875.

This pathway is Phenylalanine, tyrosine and tryptophan biosynthesis - Chlamydia trachomatis G/11074.
KEGG pathway ctn00400
Class: Metabolism > Amino acid metabolism

Modules complete in this genome
- Shikimate pathway, phosphoenolpyruvate + erythrose-4P => chorismate (M00022)
